mitocore_updated_16_01 (prashantbajpai/metabolic-model-of-mitochondria): Glycine and Serine Metabolism
Organism: Homo sapiens
4 reactions and 4 genes.
The model file names no subsystems; reactions are grouped by the subsystem or pathway that their identifiers have in BiGG, VMH, KEGG or MetaCyc, so a group may be only a fragment of its pathway.

- 3-Phospho-D-glycerate + NAD <=> 3-Phosphonooxypyruvate + H + NADH in the cytosol. PGCD 3-Phospho-D-glycerate + NAD+ --> 3-Phosphonooxypyruvate + NADH + H+ (EC 1.1.1.95), encoded by PHGDH.
- 3-Phosphonooxypyruvate + L-Glutamate <=> 2-Oxoglutarate + O-Phospho-L-serine in the cytosol. PSERT 3-Phosphonooxypyruvate + L-Glutamate --> O-Phospho-L-serine + 2-Oxoglutarate (EC 2.6.1.52), encoded by PSAT1.
- H2O + O-Phospho-L-serine => Orthophosphate + L-Serine in the cytosol. PSP L O-Phospho-L-serine + H2O --> L-Serine + Orthophosphate (EC 3.1.3.3), encoded by PSPH.
- L-Serine + Tetrahydrofolate <=> Glycine + H2O + 5,10-Methylenetetrahydrofolate in the cytosol. GHMT2r Tetrahydrofolate + L-Serine --> 5,10-Methylenetetrahydrofolate + Glycine + H2O (EC 2.1.2.1), encoded by SHMT1.

Genes: PHGDH, PSAT1, PSPH, SHMT1